Path2Models BMID000000141032: Biosynthesis of vancomycin group antibiotics
Organism: Ralstonia solanacearum (strain GMI1000)
1 reaction and 3 genes.
The model assigns no subsystems; reactions are grouped by the KEGG pathway of their KEGG reaction, so a group may be only a fragment of its pathway. Arrows are two-way because the pipeline did not curate directions.

reaction | equation | compartment | EC | gene rule | PMID
dTDPglucose 4,6-hydro-lyase | H2O + dTDP-4-dehydro-6-deoxy-alpha-D-glucose <-> dTDP-alpha-D-glucose | intracellular | 4.2.1.46 | RSc0682 or MetaCyc_GCVU_4513_MONOMER or MetaCyc_GCVU_685_MONOMER | -